aliphatic glucosinolate biosynthesis, side chain elongation cycle in an organism or community that the file does not name
Subsystem of L_lactis_NZ9000 (DriesClose/Validation-PaRMMoSaHN), a genome-scale metabolic model of an organism or community that the file does not name. It holds 3 reactions and 1 gene.

- NAD + D-erythro-3-Methylmalate → CO2 + NADH + 2-Oxobutyrate in the cytosol. (2R,3S)-3-methylmalate:NAD+ oxidoreductase (EC 1.1.1.85), encoded by KDHFCO_06725.
- NAD + 3-Isopropylmalate ⇌ H+ + NADH + 2-isopropyl-3-oxosuccinate in the cytosol. 3-Isopropylmalate:NAD+ oxidoreductase (EC 1.1.1.85), encoded by KDHFCO_06725.
- NAD + 3-Isopropylmalate → CO2 + NADH + 4MOP in the cytosol. 3-isopropylmalate dehydrogenase (EC 1.1.1.85), encoded by KDHFCO_06725.